A KEGG organism pathway
Organism: Bacillus sp. ABP14 (Prokaryotes > Bacteria > Bacilli > Bacillus)
Projected from a reference pathway through KEGG orthologs, so not all of it need apply to this organism.
Only part of this genome's gene assignments is listed here.

## Reactions
Chloroacetic acid => Glycolate. Chloroacetic acid + H2O <=> Glycolate + Hydrochloric acid (R05287, EC 3.8.1.2). Catalysed by 2-haloacid dehalogenase: BGI23_15980.
4-Chlorocatechol => 5-Chloro-2-hydroxymuconic semialdehyde. 4-Chlorocatechol + Oxygen <=> 5-Chloro-2-hydroxymuconic semialdehyde (R05406, EC 1.13.11.2). Catalysed by catechol 2,3-dioxygenase: BGI23_21050.

The pathway described above: Chlorocyclohexane and chlorobenzene degradation - Bacillus sp. ABP14
KEGG pathway baap00361
Class: Metabolism > Xenobiotics biodegradation and metabolism
